Terpenoid backbone biosynthesis in an organism or community that the file does not name
Subsystem of AA2 (Toepfer-Lab/C7-maize-syncom), a genome-scale metabolic model of an organism or community that the file does not name. It holds 3 reactions and 2 genes.
The model file names no subsystems; reactions are grouped by the subsystem or pathway that their identifiers have in BiGG, VMH, KEGG or MetaCyc, so a group may be only a fragment of its pathway.

1. Hydroxymethylglutaryl-CoA lyase, EC 4.1.3.4
   Hydroxymethylglutaryl CoA → Acetoacetate + Acetyl-CoA  (cytosol)
   Genes: WP_079211349.1
   MetaNetX MNXR100662

2. MECDPDH4E
   2-C-methyl-D-erythritol 2,4-cyclodiphosphate + Reduced ferredoxin + H+ ⇌ Oxidized ferredoxin + 1-hydroxy-2-methyl-2-(E)-butenyl 4-diphosphate + H2O  (cytosol)
   Genes: WP_064322460.1

3. 2C-methyl-D-erythritol 2,4 cyclodiphosphate dehydratase
   2-C-methyl-D-erythritol 2,4-cyclodiphosphate + NADPH → 1-hydroxy-2-methyl-2-(E)-butenyl 4-diphosphate + H2O + NADP+  (cytosol)
   Genes: WP_064322460.1
   MetaNetX MNXR101451

Genes: WP_079211349.1, WP_064322460.1